Thiamine metabolism in Gardnerella vaginalis
Subsystem of 2702.458 (emmamglass/bacterialvaginosis_interactions), a genome-scale metabolic model of Gardnerella vaginalis. It holds 6 reactions and 4 genes.
The model file names no subsystems; reactions are grouped by the subsystem or pathway that their identifiers have in BiGG, VMH, KEGG or MetaCyc, so a group may be only a fragment of its pathway.
The model names genes by KEGG entries, such as gvg:HMPREF0421_20209. These are probably homologs, not this organism's own genes.

1. Hydroxymethylpyrimidine Kinase (Phosphorylating) (rxn28046_c), EC 2.7.1.49
   Toxopyrimidine + ATP ⇌ ADP + H+ + 4-Amino-5-phosphomethyl-2-methylpyrimidine  (cytosol)
   Genes: gvg:HMPREF0421_20209

2. Hydroxymethylpyrimidine Phosphokinase (rxn28109_c), EC 2.7.4.7
   4-Amino-5-phosphomethyl-2-methylpyrimidine + ATP ⇌ 4-Amino-2-methyl-5-diphosphomethylpyrimidine + ADP  (cytosol)
   Genes: gvg:HMPREF0421_20209

3. Hydroxyethylthiazole Kinase (rxn31983_c), EC 2.7.1.50
   4-Methyl-5--2-hydroxyethyl-thiazole + ATP ⇌ 4-Methyl-5--2-phosphoethyl-thiazole + ADP + H+  (cytosol)
   Genes: gvh:HMPREF9231_0090

4. Rxnqt-4191.D (rxn33098_c), EC 3.1.3.-, 3.1.3.100, 3.1.3.2
   Thiamine phosphate + H2O → Thiamin + Phosphate + H+  (cytosol)
   Genes: psuu:Psuf_007680

5. Thiamine Pyrophosphokinase (rxn32226_c), EC 2.7.6.2
   ATP + Thiamin ⇌ AMP + TPP + H+  (cytosol)
   Genes: gvg:HMPREF0421_21167

6. Thiamin Diphosphate Phosphohydrolase (rxn31790_c), EC 3.6.1.15
   TPP + H2O ⇌ Phosphate + H+ + Thiamine phosphate  (cytosol)
   Genes: psuu:Psuf_007680

Genes: gvg:HMPREF0421_20209, psuu:Psuf_007680, gvg:HMPREF0421_21167, gvh:HMPREF9231_0090